Degradation of aromatic compounds - Salmonella enterica subsp. enterica serovar Typhi Ty21a
KEGG pathway sent01220
Organism: Salmonella enterica subsp. enterica serovar Typhi Ty21a (Prokaryotes > Bacteria > Enterobacteria > Salmonella)
The steps and any description are KEGG's general ones. This genome's genes are matched to them by orthology.
Class: Pathway map

## Homoprotocatechuate degradation, homoprotocatechuate => 2-oxohept-3-enedioate (module M00533, partly present)
(1) 3,4-Dihydroxyphenylacetate => 2-Hydroxy-5-carboxymethylmuconate semialdehyde. 3,4-Dihydroxyphenylacetate + Oxygen <=> 2-Hydroxy-5-carboxymethylmuconate semialdehyde (R03303, EC 1.13.11.15). Catalysed by 3,4-dihydroxyphenylacetate 2,3-dioxygenase: TY21A_09240.
(2) 2-Hydroxy-5-carboxymethylmuconate semialdehyde => 5-Carboxymethyl-2-hydroxymuconate. Reaction R04418. No gene is listed for this step.
(3) 5-Carboxymethyl-2-hydroxymuconate <=> 5-Carboxy-2-oxohept-3-enedioate (R04379, EC 5.3.3.10). Catalysed by 5-carboxymethyl-2-hydroxymuconate isomerase: TY21A_09235.
(4) 5-Carboxy-2-oxohept-3-enedioate => 2-Hydroxyhepta-2,4-dienedioate. 5-Carboxy-2-oxohept-3-enedioate <=> 2-Hydroxyhepta-2,4-dienedioate + CO2 (R04380, EC 4.1.1.68). Catalysed by 5-oxopent-3-ene-1,2,5-tricarboxylate decarboxylase / 2-hydroxyhepta-2,4-diene-1,7-dioate isomerase: TY21A_09255.
(5) 2-Hydroxyhepta-2,4-dienedioate => 2-Oxohept-3-enedioate. 2-Oxohept-3-enedioate <=> 2-Hydroxyhepta-2,4-dienedioate (R04134, EC 5.3.3.-). Catalysed by 5-oxopent-3-ene-1,2,5-tricarboxylate decarboxylase / 2-hydroxyhepta-2,4-diene-1,7-dioate isomerase: TY21A_09255.

## Further reactions
* Acetaldehyde => Acetyl-CoA. Acetaldehyde + CoA + NAD+ <=> Acetyl-CoA + NADH + H+ (R00228, EC 1.2.1.10). Catalysed by acetaldehyde dehydrogenase / alcohol dehydrogenase: TY21A_08435.
* Phenol => 4-Hydroxybenzoate. 4-Hydroxybenzoate <=> Phenol + CO2 (R01238, EC 4.1.1.61). Catalysed by vanillate/4-hydroxybenzoate decarboxylase subunit C: TY21A_14265; flavin prenyltransferase: TY21A_02585, TY21A_14260; vanillate/4-hydroxybenzoate decarboxylase subunit D: TY21A_14270.
* 4-Hydroxyphenylacetate => 3,4-Dihydroxyphenylacetate. 4-Hydroxyphenylacetate + Oxygen + NADH + H+ <=> 3,4-Dihydroxyphenylacetate + NAD+ + H2O (R02698, EC 1.14.14.9). Catalysed by 4-hydroxyphenylacetate 3-monooxygenase: TY21A_09265; flavin reductase (NADH): TY21A_09270.
* 1-Hydroxymethylnaphthalene => 1-Naphthaldehyde. 1-Hydroxymethylnaphthalene + NAD+ <=> 1-Naphthaldehyde + NADH + H+ (R06917, EC 1.1.1.1). Catalysed by alcohol dehydrogenase: TY21A_18075; acetaldehyde dehydrogenase / alcohol dehydrogenase: TY21A_08435; alcohol dehydrogenase, propanol-preferring: TY21A_07535.
* (2-Naphthyl)methanol => 2-Naphthaldehyde. (2-Naphthyl)methanol + NAD+ <=> 2-Naphthaldehyde + NADH + H+ (R06927, EC 1.1.1.1). Catalysed by alcohol dehydrogenase: TY21A_18075; acetaldehyde dehydrogenase / alcohol dehydrogenase: TY21A_08435; alcohol dehydrogenase, propanol-preferring: TY21A_07535.
